Peptide metabolism in an organism or community that the file does not name
Subsystem of MegaModel for ASV10593 from 2 GCFs (ModelSEED/ProjectNotebooks), a genome-scale metabolic model of an organism or community that the file does not name. It holds 15 reactions and 4 genes.
The model file names no subsystems; reactions are grouped by the subsystem or pathway that their identifiers have in BiGG, VMH, KEGG or MetaCyc, so a group may be only a fragment of its pathway.

- L-alanyl-L-aspartate + H2O <=> L-alanine + L-aspartate in the cytosol. Hydrolysis of L-alanyl-L-aspartate (EC 3.4.11.23), encoded by Y15_RS0100415 or Y15_RS0100605 or Y15_RS0103545 or Y15_RS0109230.
- L-alanyl-L-glutamine + H2O <=> L-glutamine + L-alanine in the cytosol. Hydrolysis of L-alanyl-L-glutamine (EC 3.4.11.23), encoded by Y15_RS0100415 or Y15_RS0100605 or Y15_RS0103545 or Y15_RS0109230.
- L-alanyl-L-glutamate + H2O <=> L-alanine + L-glutamate in the cytosol. Hydrolysis of L-alanyl-L-glutamate (EC 3.4.11.23), encoded by Y15_RS0100415 or Y15_RS0103545 or Y15_RS0100605 or Y15_RS0109230.
- L-alanylglycine + H2O <=> L-alanine + Glycine in the cytosol. Hydrolysis of L-alanylglycine (EC 3.4.11.23), encoded by Y15_RS0100415 or Y15_RS0103545 or Y15_RS0100605 or Y15_RS0109230.
- L-alanyl-L-histidine + H2O <=> L-histidine + L-alanine in the cytosol. Hydrolysis of L-alanyl-L-histidine (EC 3.4.11.23), encoded by Y15_RS0100415 or Y15_RS0100605 or Y15_RS0103545 or Y15_RS0109230.
- L-alanyl-L-leucine + H2O <=> L-leucine + L-alanine in the cytosol. Hydrolysis of L-alanyl-L-leucine (EC 3.4.11.23), encoded by Y15_RS0100415 or Y15_RS0100605 or Y15_RS0103545 or Y15_RS0109230.
- L-alanyl-L-threonine + H2O <=> L-threonine + L-alanine in the cytosol. Hydrolysis of L-alanyl-L-threonine (EC 3.4.11.23), encoded by Y15_RS0100415 or Y15_RS0103545 or Y15_RS0100605 or Y15_RS0109230.
- L-methionyl-L-alanine + H2O <=> L-alanine + L-methionine in the cytosol. Hydrolysis of L-methionyl-L-alanine (EC 3.4.11.23), encoded by Y15_RS0100415 or Y15_RS0100605 or Y15_RS0103545 or Y15_RS0109230.
- Glycyl-L-methionine + H2O <=> L-methionine + Glycine in the cytosol. Hydrolysis of Glycyl-L-methionine (EC 3.4.11.23), encoded by Y15_RS0100415 or Y15_RS0100605 or Y15_RS0103545 or Y15_RS0109230.
- Glycyl-L-asparagine + H2O <=> L-asparagine + Glycine in the cytosol. Hydrolysis of Glycyl-L-asparagine (EC 3.4.11.23), encoded by Y15_RS0100415 or Y15_RS0103545 or Y15_RS0100605 or Y15_RS0109230.
- Glycyl-L-aspartate + H2O <=> L-aspartate + Glycine in the cytosol. Hydrolysis of Glycyl-L-aspartate (EC 3.4.11.23), encoded by Y15_RS0100415 or Y15_RS0103545 or Y15_RS0100605 or Y15_RS0109230.
- Glycyl-L-glutamine + H2O <=> L-glutamine + Glycine in the cytosol. Hydrolysis of Glycyl-L-glutamine (EC 3.4.11.23), encoded by Y15_RS0100415 or Y15_RS0103545 or Y15_RS0100605 or Y15_RS0109230.
- Glycyl-L-glutamate + H2O <=> L-glutamate + Glycine in the cytosol. Hydrolysis of Glycyl-L-glutamate (EC 3.4.11.23), encoded by Y15_RS0100415 or Y15_RS0103545 or Y15_RS0100605 or Y15_RS0109230.
- Glycyl-L-tyrosine + H2O <=> L-tyrosine + Glycine in the cytosol. Hydrolysis of Glycyl-L-tyrosine (EC 3.4.11.23), encoded by Y15_RS0100415 or Y15_RS0100605 or Y15_RS0103545 or Y15_RS0109230.
- Gly-Cys + H2O => L-cysteine + Glycine in the cytosol. Gly-Cys aminopeptidase, encoded by Y15_RS0100415 or Y15_RS0100605 or Y15_RS0103545 or Y15_RS0109230.

Genes: Y15_RS0100415, Y15_RS0100605, Y15_RS0103545, Y15_RS0109230